One subsystem of Path2Models BMID000000140582, a genome-scale metabolic model of Acetobacterium woodii (strain ATCC 29683 / DSM 1030 / JCM 2381 / KCTC 1655): 39 reactions and 56 genes.
The model assigns no subsystems; reactions are grouped by the KEGG pathway of their KEGG reaction, so a group may be only a fragment of its pathway. Arrows are two-way because the pipeline did not curate directions.

1. ATP:L-aspartate 4-phosphotransferase, EC 2.7.2.4
   ATP + L-aspartate(1-) <-> 4-phosphonato-L-aspartic acid(2-) + ADP  (intracellular)
   Genes: Awo_c02820 or Awo_c18770 or MetaCyc_GI4Q_282_MONOMER or MetaCyc_GI4Q_1875_MONOMER

2. L-Aspartate-4-semialdehyde:NADP+ oxidoreductase (phosphorylating), EC 1.2.1.11
   H(+) + 4-phosphonato-L-aspartic acid(2-) + NADPH <-> L-aspartate 4-semialdehyde + NADP(+) + phosphate  (intracellular)
   Genes: Awo_c18800

3. L-Homoserine:NAD+ oxidoreductase, EC 1.1.1.3
   H(+) + NADH(2-) + L-aspartate 4-semialdehyde <-> L-homoserine zwitterion + NAD(+)  (intracellular)
   Genes: Awo_c02810

4. L-homoserine:NADP+ oxidoreductase, EC 1.1.1.3
   H(+) + L-aspartate 4-semialdehyde + NADPH <-> L-homoserine zwitterion + NADP(+)  (intracellular)
   Genes: Awo_c02810

5. Succinyl-CoA:L-homoserine O-succinyltransferase, EC 2.3.1.46
   CoA + O-succinyl-L-homoserinate(1-) <-> L-homoserine zwitterion + succinyl-CoA(5-)  (intracellular)
   Genes: Awo_c05980

6. Acetyl-CoA:L-homoserine O-acetyltransferase, EC 2.3.1.31
   CoA + O-acetyl-L-homoserine zwitterion <-> acetyl-CoA(4-) + L-homoserine zwitterion  (intracellular)

7. acetyl-CoA:L-serine O-acetyltransferase, EC 2.3.1.30
   CoA + O-acetyl-L-serine zwitterion <-> acetyl-CoA(4-) + L-serine  (intracellular)
   Genes: Awo_c04240 or MetaCyc_GI4Q_424_MONOMER

8. L-Serine hydro-lyase, EC 4.3.1.17
   2-aminoacrylic acid + H2O <-> L-serine  (intracellular)
   Genes: Awo_c07260 or Awo_c07270

9. L-serine hydro-lyase (adding homocysteine; L-cystathionine-forming), EC 4.2.1.22
   H2O + L-cystathionine dizwitterion <-> homocysteine zwitterion + L-serine  (intracellular)
   Genes: MetaCyc_GI4Q_93_MONOMER or MetaCyc_GI4Q_1812_MONOMER or MetaCyc_GI4Q_2659_MONOMER

10. 5-Methyltetrahydrofolate:L-homocysteine S-methyltransferase, EC 2.1.1.13, 2.1.1.14
   L-methionine zwitterion + (6S)-5,6,7,8-tetrahydrofolate <-> homocysteine zwitterion + 5-methyltetrahydrofolate(2-)  (intracellular)
   Genes: Awo_c15660 or Awo_c18280 or Awo_c22740 or Awo_c22750 or Awo_c28010 or MetaCyc_GI4Q_2799_MONOMER

11. L-cystathionine L-homocysteine-lyase (deaminating; pyruvate-forming), EC 4.4.1.8
   H2O + L-cystathionine dizwitterion <-> homocysteine zwitterion + NH4(+) + pyruvate  (intracellular)
   Genes: Awo_c34310 or MetaCyc_GI4Q_598_MONOMER

12. S-(5-deoxy-D-ribos-5-yl)-L-homocysteine homocysteine-lyase [(4S)-4,5-dihydroxypentan-2,3-dione-forming], EC 4.4.1.21
   homocysteine zwitterion + (S)-4,5-dihydroxypentane-2,3-dione <-> S-(5-deoxy-D-ribos-5-yl)-L-homocysteine zwitterion  (intracellular)
   Genes: Awo_c11020 or MetaCyc_GI4Q_1100_MONOMER

13. S-Adenosyl-L-homocysteine homocysteinylribohydrolase, EC 3.2.2.9
   adenine + S-(5-deoxy-D-ribos-5-yl)-L-homocysteine zwitterion <-> S-adenosyl-L-homocysteine + H2O  (intracellular)
   Genes: Awo_c03690 or MetaCyc_GI4Q_369_MONOMER

14. S-Adenosyl-L-methionine:DNA (cytosine-5-)-methyltransferase, EC 2.1.1.37
   H(+) + a DNA 5-methylcytosine + S-adenosyl-L-homocysteine <-> DNA-Cytosines + S-adenosyl-L-methionine  (intracellular)
   Genes: Awo_c06460 or Awo_c18570 or Awo_c18590 or Awo_c31130 or Awo_c35200 or MetaCyc_GI4Q_1855_MONOMER or MetaCyc_GI4Q_1857_MONOMER or MetaCyc_GI4Q_3084_MONOMER or MetaCyc_GI4Q_3111_MONOMER

15. S-adenosyl-L-methionine carboxy-lyase [(5-deoxy-5-adenosyl)(3-aminopropyl)methylsulfonium-forming], EC 4.1.1.50
   H(+) + S-adenosyl-L-methionine <-> CO(2) + S-adenosylmethioninaminium  (intracellular)
   Genes: Awo_c05320 or MetaCyc_GI4Q_531_MONOMER

16. S-adenosylmethioninamine:putrescine 3-aminopropyltransferase, EC 2.5.1.16
   H(+) + spermidine(3+) + 5'-S-methyl-5'-thioadenosine <-> putrescine + S-adenosylmethioninaminium  (intracellular)
   Genes: Awo_c05340 or MetaCyc_GI4Q_533_MONOMER

17. S-adenosylmethioninamine:spermidine 3-aminopropyltransferase, EC 2.5.1.16, 2.5.1.22
   H(+) + 5'-S-methyl-5'-thioadenosine + spermine(4+) <-> spermidine(3+) + S-adenosylmethioninaminium  (intracellular)
   Genes: Awo_c05340

18. ATP:L-methionine S-adenosyltransferase, EC 2.5.1.6
   H2O + ATP + L-methionine zwitterion <-> diphosphate(3-) + S-adenosyl-L-methionine + phosphate  (intracellular)
   Genes: Awo_c12870 or MetaCyc_GI4Q_1285_MONOMER

19. S-Adenosyl-L-methionine:L-homocysteine S-methyltransferase, EC 2.1.1.-, 2.1.1.10
   H(+) + S-adenosyl-L-homocysteine + L-methionine zwitterion <-> homocysteine zwitterion + S-adenosyl-L-methionine  (intracellular)
   Genes: Awo_c15660 or Awo_c18280 or Awo_c22740 or Awo_c22750 or Awo_c28010

20. O-acetyl-L-homoserine:hydrogen sulfide S-(3-amino-3-carboxypropyl)transferase, EC 2.5.1.49, 4.2.99.10, 4.2.99.8
   O-acetyl-L-homoserine zwitterion + hydrogen sulfide <-> homocysteine zwitterion + acetate  (intracellular)
   Genes: Awo_c05990 or MetaCyc_GI4Q_598_MONOMER or MetaCyc_GI4Q_2799_MONOMER

21. O3-acetyl-L-serine:hydrogen-sulfide 2-amino-2-carboxyethyltransferase, EC 2.5.1.47, 2.5.1.49, 2.5.1.65, 4.2.99.8
   acetate + L-cysteine zwitterion <-> O-acetyl-L-serine zwitterion + hydrogen sulfide  (intracellular)
   Genes: Awo_c00930 or Awo_c18140 or Awo_c26610 or MetaCyc_GI4Q_93_MONOMER or MetaCyc_GI4Q_598_MONOMER or MetaCyc_GI4Q_1812_MONOMER or MetaCyc_GI4Q_2659_MONOMER

22. O3-Acetyl-L-serine acetate-lyase (adding hydrogen sulfide), EC 2.5.1.47, 2.5.1.48
   H(+) + S-sulfo-L-cysteine + acetate <-> trioxidosulfanidosulfate(1-) + O-acetyl-L-serine zwitterion  (intracellular)
   Genes: Awo_c18140 or MetaCyc_GI4Q_93_MONOMER or MetaCyc_GI4Q_598_MONOMER or MetaCyc_GI4Q_1812_MONOMER or MetaCyc_GI4Q_2659_MONOMER

23. O-acetyl-L-homoserine acetate-lyase (L-homocysteine forming), EC 2.5.1.49
   H(+) + thioredoxin + trioxidosulfanidosulfate(1-) + O-acetyl-L-homoserine zwitterion <-> homocysteine zwitterion + thioredoxin disulfide + acetate + HSO(3)(-)  (intracellular)
   Genes: Awo_c05990

24. Trimethylaminoacetate:L-homosysteine S-methyltransferase, EC 2.1.1.5
   homocysteine zwitterion + betaine <-> N,N-dimethylglycine zwitterion + L-methionine zwitterion  (intracellular)
   Genes: Awo_c15660 or Awo_c18280 or Awo_c22740 or Awo_c22750 or Awo_c28010

25. R07396, EC 2.6.1.2, 2.6.1.42, 2.6.1.5, 2.6.1.57, 2.6.1.6, 2.6.1.73
   4-methylthio-2-oxobutanoate + L-glutamate <-> 2-oxoglutarate + L-methionine zwitterion  (intracellular)
   Genes: Awo_c13670

26. L-cysteate:2-oxoglutarate aminotransferase, EC 2.6.1.1
   2-oxoglutarate + L-cysteate(1-) <-> 3-sulfonatopyruvate(2-) + L-glutamate  (intracellular)
   Genes: Awo_c08010 or MetaCyc_GI4Q_800_MONOMER or MetaCyc_GI4Q_1760_MONOMER

27. 3-sulfino-L-alanine:2-oxoglutarate aminotransferase, EC 2.6.1.-, 2.6.1.1
   2-oxoglutarate + 3-sulfino-L-alanine <-> 3-sulfinyl-pyruvate + L-glutamate  (intracellular)
   Genes: Awo_c08010

28. L-Cysteine:2-oxoglutarate aminotransferase, EC 2.6.1.1, 2.6.1.3
   2-oxoglutarate + L-cysteine zwitterion <-> 3-mercaptopyruvate + L-glutamate  (intracellular)
   Genes: Awo_c08010

29. L-cysteine:2-oxoglutarate aminotransferase, EC 2.6.1.1
   2-oxoglutarate + L-cysteine zwitterion <-> 3-mercaptopyruvate + glutamate(1-)  (intracellular)
   Genes: Awo_c08010

30. L-Methionine:oxygen oxidoreductase (deaminating), EC 1.4.3.2
   H2O + dioxygen + L-methionine zwitterion <-> NH4(+) + hydrogen peroxide + 4-methylthio-2-oxobutanoate  (intracellular)
   Genes: Awo_c13670

31. L-Cystine L-Cysteine-lyase (deaminating), EC 4.4.1.1, 4.4.1.8
   H2O + L-cystine zwitterion <-> NH4(+) + pyruvate + 3-disulfanyl-L-alanine zwitterion  (intracellular)
   Genes: Awo_c34310

32. L-Cysteine hydrogen-sulfide-lyase (deaminating; pyruvate-forming), EC 4.1.99.1, 4.4.1.1, 4.4.1.8
   H2O + L-cysteine zwitterion <-> H(+) + NH4(+) + pyruvate + hydrogen sulfide  (intracellular)
   Genes: Awo_c34310

33. L-cystathionine cysteine-lyase (deaminating; 2-oxobutanoate-forming), EC 4.4.1.1
   H2O + L-cystathionine dizwitterion <-> NH4(+) + 2-oxobutanoate + L-cysteine zwitterion  (intracellular)
   Genes: MetaCyc_GI4Q_2659_MONOMER

34. O-Succinyl-L-homoserine succinate-lyase (adding cysteine), EC 2.5.1.48, 4.2.99.9
   H(+) + succinate(2-) + L-cystathionine dizwitterion <-> L-cysteine zwitterion + O-succinyl-L-homoserinate(1-)  (intracellular)
   Genes: MetaCyc_GI4Q_598_MONOMER

35. 5-Methyltetrahydropteroyltri-L-glutamate:L-homocysteine S-methyltransferase, EC 2.1.1.14
   homocysteine zwitterion + 5-methyltetrahydropteroyltri-L-glutamate(4-) <-> tetrahydropteroyltri-L-glutamate(4-) + L-methionine zwitterion  (intracellular)
   Genes: Awo_c15660 or Awo_c18280 or Awo_c22740 or Awo_c22750 or Awo_c28010 or MetaCyc_GI4Q_2799_MONOMER

36. 5-Methylthio-5-deoxy-D-ribose-1-phosphate ketol-isomerase, EC 5.3.1.23
   S-methyl-5-thio-alpha-D-ribose 1-phosphate(2-) <-> S-methyl-5-thio-D-ribulose 1-phosphate(2-)  (intracellular)
   Genes: Awo_c30800 or MetaCyc_GI4Q_3078_MONOMER

37. ATP:S5-methyl-5-thio-D-ribose 1-phosphotransferase, EC 2.7.1.100
   H(+) + S-methyl-5-thio-alpha-D-ribose 1-phosphate(2-) + ADP <-> ATP + 5-S-methyl-5-thio-alpha-D-ribofuranose  (intracellular)
   Genes: Awo_c05930 or MetaCyc_GI4Q_592_MONOMER or MetaCyc_GI4Q_2657_MONOMER

38. Methylthioadenosine methylthioribohydrolase, EC 3.2.2.16, 3.2.2.9
   adenine + 5-S-methyl-5-thio-alpha-D-ribofuranose <-> 5'-S-methyl-5'-thioadenosine + H2O  (intracellular)
   Genes: Awo_c03690 or MetaCyc_GI4Q_369_MONOMER

39. S-methyl-5'-thioadenosine:phosphate S-methyl-5-thio-alpha-D-ribosyl-transferase, EC 2.4.2.28
   adenine + S-methyl-5-thio-alpha-D-ribose 1-phosphate(2-) <-> 5'-S-methyl-5'-thioadenosine + phosphate  (intracellular)
   Genes: Awo_c30810 or MetaCyc_GI4Q_369_MONOMER or MetaCyc_GI4Q_3079_MONOMER

Genes: Awo_c02820, Awo_c18770, MetaCyc_GI4Q_282_MONOMER, MetaCyc_GI4Q_1875_MONOMER, Awo_c18800, Awo_c02810, Awo_c13670, Awo_c30800, MetaCyc_GI4Q_3078_MONOMER, Awo_c05930, MetaCyc_GI4Q_592_MONOMER, MetaCyc_GI4Q_2657_MONOMER, Awo_c30810, MetaCyc_GI4Q_369_MONOMER, MetaCyc_GI4Q_3079_MONOMER, Awo_c03690, Awo_c05340, MetaCyc_GI4Q_533_MONOMER, Awo_c05320, MetaCyc_GI4Q_531_MONOMER, Awo_c15660, Awo_c18280, Awo_c22740, Awo_c22750, Awo_c28010, MetaCyc_GI4Q_2799_MONOMER, Awo_c34310, MetaCyc_GI4Q_598_MONOMER, Awo_c12870, MetaCyc_GI4Q_1285_MONOMER, Awo_c06460, Awo_c18570, Awo_c18590, Awo_c31130, Awo_c35200, MetaCyc_GI4Q_1855_MONOMER, MetaCyc_GI4Q_1857_MONOMER, MetaCyc_GI4Q_3084_MONOMER, MetaCyc_GI4Q_3111_MONOMER, Awo_c11020, MetaCyc_GI4Q_1100_MONOMER, Awo_c00930, Awo_c18140, Awo_c26610, MetaCyc_GI4Q_93_MONOMER, MetaCyc_GI4Q_1812_MONOMER, MetaCyc_GI4Q_2659_MONOMER, Awo_c04240, MetaCyc_GI4Q_424_MONOMER, Awo_c07260, Awo_c07270, Awo_c08010, MetaCyc_GI4Q_800_MONOMER, MetaCyc_GI4Q_1760_MONOMER, Awo_c05980, Awo_c05990

Subsystem: Cysteine and methionine metabolism